Carbon fixation in photosynthetic organisms in Clostridium difficile (strain CD196)
Subsystem of Path2Models BMID000000140775, a genome-scale metabolic model of Clostridium difficile (strain CD196). It holds 18 reactions and 44 genes.
The model assigns no subsystems; reactions are grouped by the KEGG pathway of their KEGG reaction, so a group may be only a fragment of its pathway. Arrows are two-way because the pipeline did not curate directions.

1. D-fructose-1,6-bisphosphate D-glyceraldehyde-3-phosphate-lyase (glycerone-phosphate-forming), EC 4.1.2.13
   D-fructofuranose 1,6-bisphosphate(4-) <=> D-glyceraldehyde 3-phosphate + glycerone phosphate  (intracellular)
   Genes: CD196_0388 or CD196_2932 or MetaCyc_GJED_476_MONOMER
   KEGG R01068, R01070

2. D-glyceraldehyde-3-phosphate:NAD+ oxidoreductase (phosphorylating), EC 1.2.1.12, 1.2.1.13, 1.2.1.59
   H(+) + NADH(2-) + 3-phosphonato-D-glyceroyl phosphate(4-) <=> D-glyceraldehyde 3-phosphate + NAD(+) + phosphate  (intracellular)
   Genes: CD196_1687 or CD196_2984 or MetaCyc_GJED_1773_MONOMER or MetaCyc_GJED_3073_MONOMER
   KEGG R01061

3. D-glyceraldehyde-3-phosphate aldose-ketose-isomerase, EC 5.3.1.1
   glycerone phosphate <=> D-glyceraldehyde 3-phosphate  (intracellular)
   Genes: CD196_2982 or MetaCyc_GJED_3071_MONOMER
   KEGG R01015

4. Sedoheptulose-7-phosphate:D-glyceraldehyde-3-phosphate glycolaldehyde transferase, EC 2.2.1.1
   sedoheptulose 7-phosphate(2-) + D-glyceraldehyde 3-phosphate <=> D-xylulose 5-phosphate(2-) + D-ribose 5-phosphate  (intracellular)
   Genes: CD196_2164 or CD196_2165 or CD196_3249 or CD196_3250 or MetaCyc_GJED_2250_MONOMER or MetaCyc_GJED_2251_MONOMER
   KEGG R01641

5. D-ribose-5-phosphate aldose-ketose-isomerase, EC 5.3.1.20, 5.3.1.6
   D-ribulose 5-phosphate(2-) <=> D-ribose 5-phosphate  (intracellular)
   Genes: CD196_2163 or CD196_3270 or MetaCyc_GJED_2249_MONOMER or MetaCyc_GJED_3364_MONOMER
   KEGG R01056

6. D-Ribulose-5-phosphate 3-epimerase, EC 5.1.3.1
   D-xylulose 5-phosphate(2-) <=> D-ribulose 5-phosphate(2-)  (intracellular)
   Genes: CD196_2162 or CD196_2414 or MetaCyc_GJED_2248_MONOMER or MetaCyc_GJED_2501_MONOMER or MetaCyc_GJED_2990_MONOMER
   KEGG R01529

7. ATP:D-ribulose-5-phosphate 1-phosphotransferase, EC 2.7.1.19
   H(+) + D-ribulose 1,5-bisphosphate(4-) + ADP <=> D-ribulose 5-phosphate(2-) + ATP  (intracellular)
   Genes: MetaCyc_GJED_584_MONOMER
   KEGG R01523

8. D-Fructose 6-phosphate:D-glyceraldehyde-3-phosphate glycolaldehyde transferase, EC 2.2.1.1
   D-xylulose 5-phosphate(2-) + D-erythrose 4-phosphate(2-) <=> D-glyceraldehyde 3-phosphate + beta-D-fructofuranose 6-phosphate(2-)  (intracellular)
   Genes: CD196_2164 or CD196_2165 or CD196_3249 or CD196_3250 or MetaCyc_GJED_2250_MONOMER or MetaCyc_GJED_2251_MONOMER
   KEGG R01067, R01830

9. D-glyceraldehyde-3-phosphate:NADP+ oxidoreductase (phosphorylating), EC 1.2.1.13, 1.2.1.59
   H(+) + 3-phosphonato-D-glyceroyl phosphate(4-) + NADPH <=> NADP(+) + D-glyceraldehyde 3-phosphate + phosphate  (intracellular)
   Genes: CD196_1687 or CD196_2984 or MetaCyc_GJED_1773_MONOMER or MetaCyc_GJED_3073_MONOMER or MetaCyc_GJED_609_MONOMER
   KEGG R01063

10. D-Xylulose 5-phosphate D-glyceraldehyde-3-phosphate-lyase (adding phosphate; acetyl-phosphate-forming), EC 4.1.2.22, 4.1.2.9
   H2O + acetyl phosphate(2-) + D-glyceraldehyde 3-phosphate <=> D-xylulose 5-phosphate(2-) + phosphate  (intracellular)
   KEGG R01621

11. D-Fructose-1,6-bisphosphate 1-phosphohydrolase, EC 3.1.3.11
   H2O + D-fructofuranose 1,6-bisphosphate(4-) <=> beta-D-fructofuranose 6-phosphate(2-) + phosphate  (intracellular)
   Genes: CD196_1051 or CD196_2901 or CD196_3171 or MetaCyc_GJED_1137_MONOMER
   KEGG R00762, R04780

12. (S)-malate:NAD+ oxidoreductase (decarboxylating), EC 1.1.1.38, 1.1.1.39, 1.1.1.40, 4.1.1.3
   NAD(+) + (S)-malate <=> NADH(2-) + CO(2) + pyruvate  (intracellular)
   Genes: CD196_0878
   KEGG R00214

13. (S)-malate:NAD+ oxidoreductase, EC 1.1.1.299, 1.1.1.37, 1.1.1.38
   H(+) + NADH(2-) + oxaloacetate <=> NAD(+) + (S)-malate  (intracellular)
   Genes: MetaCyc_GJED_2110_MONOMER
   KEGG R00342

14. ATP:pyruvate,phosphate phosphotransferase, EC 2.7.9.1
   pyruvate + ATP + phosphate <=> H(+) + diphosphate(3-) + AMP + phosphoenolpyruvate  (intracellular)
   Genes: CD196_2254 or MetaCyc_GJED_2341_MONOMER
   KEGG R00206

15. L-Alanine:2-oxoglutarate aminotransferase, EC 2.6.1.2
   pyruvate + L-glutamate <=> 2-oxoglutarate + L-alanine zwitterion  (intracellular)
   Genes: CD196_0117 or CD196_1202 or CD196_2672
   KEGG R00258

16. L-Aspartate:2-oxoglutarate aminotransferase, EC 2.6.1.1
   oxaloacetate + L-glutamate <=> 2-oxoglutarate + L-aspartate(1-)  (intracellular)
   Genes: CD196_0117 or CD196_1202 or CD196_2672 or MetaCyc_GJED_191_MONOMER or MetaCyc_GJED_1288_MONOMER or MetaCyc_GJED_2309_MONOMER or MetaCyc_GJED_2447_MONOMER or MetaCyc_GJED_2762_MONOMER
   KEGG R00355

17. Sedoheptulose 1,7-bisphosphate D-glyceraldehyde-3-phosphate-lyase, EC 4.1.2.-, 4.1.2.13
   D-erythrose 4-phosphate(2-) + glycerone phosphate <=> sedoheptulose 1,7-bisphosphate(4-)  (intracellular)
   Genes: CD196_0388 or CD196_2932
   KEGG R01829

18. ATP:3-phospho-D-glycerate 1-phosphotransferase, EC 2.7.2.3
   3-phosphonato-D-glyceroyl phosphate(4-) + ADP <=> 3-phospho-D-glycerate + ATP  (intracellular)
   Genes: CD196_2983 or MetaCyc_GJED_3072_MONOMER
   KEGG R01512

Genes: CD196_0388, CD196_2932, MetaCyc_GJED_476_MONOMER, CD196_1687, CD196_2984, MetaCyc_GJED_1773_MONOMER, MetaCyc_GJED_3073_MONOMER, CD196_2982, MetaCyc_GJED_3071_MONOMER, CD196_1051, CD196_2901, CD196_3171, MetaCyc_GJED_1137_MONOMER, CD196_2983, MetaCyc_GJED_3072_MONOMER, CD196_2164, CD196_2165, CD196_3249, CD196_3250, MetaCyc_GJED_2250_MONOMER, MetaCyc_GJED_2251_MONOMER, CD196_2163, CD196_3270, MetaCyc_GJED_2249_MONOMER, MetaCyc_GJED_3364_MONOMER, CD196_2162, CD196_2414, MetaCyc_GJED_2248_MONOMER, MetaCyc_GJED_2501_MONOMER, MetaCyc_GJED_2990_MONOMER, CD196_0117, CD196_1202, CD196_2672, MetaCyc_GJED_191_MONOMER, MetaCyc_GJED_1288_MONOMER, MetaCyc_GJED_2309_MONOMER, MetaCyc_GJED_2447_MONOMER, MetaCyc_GJED_2762_MONOMER, CD196_2254, MetaCyc_GJED_2341_MONOMER, CD196_0878, MetaCyc_GJED_609_MONOMER, MetaCyc_GJED_584_MONOMER, MetaCyc_GJED_2110_MONOMER